AGORA 1.03 Campylobacter coli JV20: Glutamate metabolism
Organism: Campylobacter coli JV20
7 reactions and 5 genes.

1. glutamate racemase, EC 5.1.1.3
   D-Glutamate <=> L-glutamate(1-)  (cytosol)
   Genes: 864566.3.peg.837

2. Glutamine Synthetase, EC 6.3.1.2
   ATP + L-glutamate(1-) + Ammonium => ADP + L-glutamine + H+ + phosphate  (cytosol)
   Genes: 864566.3.peg.1593

3. L-Glutamate:NADP+ oxidoreductase (transaminating)
   2 L-glutamate(1-) + NADP+ <=> 2-Oxoglutarate + L-glutamine + H+ + NADPH  (cytosol)
   Genes: 864566.3.peg.926 and 864566.3.peg.927

4. glutamate dehydrogenase (NADP), EC 1.4.1.13, 1.4.1.3, 1.4.1.4
   L-glutamate(1-) + H2O + NADP+ <=> 2-Oxoglutarate + H+ + NADPH + Ammonium  (cytosol)

5. glutamate synthase (NADPH), EC 1.4.1.13
   2-Oxoglutarate + L-glutamine + H+ + NADPH => 2 L-glutamate(1-) + NADP+  (cytosol)
   Genes: 864566.3.peg.926 and 864566.3.peg.927

6. 1-pyrroline-5-carboxylate dehydrogenase, EC 1.2.1.88, 1.5.1.12
   1-Pyrroline-5-carboxylate + 2 H2O + NAD+ => L-glutamate(1-) + H+ + NADH  (cytosol)
   Genes: 864566.3.peg.665

7. 1-pyrroline-5-carboxylate dehydrogenase, EC 1.2.1.88, 1.5.1.12
   L-Glutamate 5-semialdehyde + H2O + NAD+ => L-glutamate(1-) + 2 H+ + NADH  (cytosol)
   Genes: 864566.3.peg.665

Genes: 864566.3.peg.1593, 864566.3.peg.926, 864566.3.peg.927, 864566.3.peg.837, 864566.3.peg.665